AGORA2 Staphylococcus epidermidis 41tr: Vitamin B6 metabolism
Organism: Staphylococcus epidermidis 41tr
4 reactions and 6 genes.

1. 4-Hydroxy-L-threonine synthase (4HTHRS), EC 4.2.3.1
   H2O + O-Phospho-4-hydroxy-L-threonine -> 4-Hydroxy-L-threonine + phosphate  (cytosol)
   Genes: H700_RS09425
   MetaNetX MNXR239

2. Erythronate 4-phosphate (4per) dehydrogenase (PERD), EC 1.1.1.290
   4-Phospho-D-erythronate + NAD+ <-> H+ + NADH + 2-Oxo-3-hydroxy-4-phosphobutanoate  (cytosol)
   Genes: 1294271.3.1229_4.peg or 1294271.3.2456_4.peg
   MetaNetX MNXR4160

3. Pyridoxine biosynthesis glutamine amidotransferase (PLPS), EC 2.4.2.-
   Glyceraldehyde 3-phosphate + L-glutamine + D-ribulose 5-phosphate(2-) -> L-glutamate + 3 H2O + H+ + phosphate + Pyridoxal 5-phosphate  (cytosol)
   Genes: H700_RS12970 or H700_RS12965
   MetaNetX MNXR79873

4. Pyridoxal Kinase (PYDXK), EC 2.7.1.35
   ATP + Pyridoxal -> ADP + H+ + Pyridoxal 5-phosphate  (cytosol)
   Genes: 1294271.3.2640_12.peg
   Rhea 10227; KEGG R00174; MetaNetX MNXR103361